Vitamin B6 metabolism in Clostridiales bacterium CIM:MAG 701 (metagenomic species pangenome msp_0461)
Subsystem of Gut microbiome atlas model msp_0461, a genome-scale metabolic model of Clostridiales bacterium CIM:MAG 701 (metagenomic species pangenome msp_0461). It holds 5 reactions.
The model file names no subsystems; reactions are grouped by the subsystem or pathway that their identifiers have in BiGG, VMH, KEGG or MetaCyc, so a group may be only a fragment of its pathway.

- ATP + Pyridoxal => ADP + Pyridoxal phosphate in the cytosol. ATP:pyridoxal 5'-phosphotransferase (EC 2.7.1.35), no gene assigned.
- ATP + Pyridoxol => ADP + Pyridoxine phosphate in the cytosol. ATP:pyridoxal 5'-phosphotransferase (EC 2.7.1.35), no gene assigned.
- ATP + PM => ADP + Pyridoxamine phosphate in the cytosol. ATP:pyridoxal 5'-phosphotransferase (EC 2.7.1.35), no gene assigned.
- 2-Oxoglutarate + 4-(Phosphonooxy)-threonine <=> L-Glutamate + 2-Oxo-3-hydroxy-4-phosphobutanoate in the cytosol. O-Phospho-4-hydroxy-L-threonine:2-oxoglutarate aminotransferase (EC 2.6.1.52), no gene assigned.
- H2O + 4-(Phosphonooxy)-threonine => Phosphate + H+ + 4-Hydroxy-L-threonine in the cytosol. O-Phospho-4-hydroxy-L-threonine phospho-lyase (adding water) (EC 4.2.3.1), no gene assigned.